One subsystem of MGYG000316747.gff (ParkinsonLab/ChickenGIT_modeling), a genome-scale metabolic model of an organism or community that the file does not name: 30 reactions and 1 gene.

- H2O + Galactosylglycerol → Glycerol + Galactose in the cytosol. Galactosylglycerol galactohydrolase (EC 3.2.1.22), encoded by MGYG000316747_3_16294_18027. KEGG R01104; MetaNetX MNXR100115.
- H2O + Galactinol → Galactose + L-Inositol in the cytosol. 3-O-alpha-D-Galactosyl-1D-myo-inositol galactohydrolase (EC 3.2.1.22), encoded by MGYG000316747_3_16294_18027. KEGG R01194, R06093; MetaNetX MNXR99984.
- H2O + Epimelibiose → Galactose + D-Mannose in the cytosol. Epimelibiose galactohydrolase (EC 3.2.1.22), encoded by MGYG000316747_3_16294_18027. KEGG R01329, R06142; MetaNetX MNXR97918.
- H2O + Melibiitol → Galactose + Sorbitol in the cytosol. Melibiitol galactohydrolase (EC 3.2.1.22), encoded by MGYG000316747_3_16294_18027. KEGG R02926; MetaNetX MNXR101463.
- H2O + Stachyose → Galactose + Melitose in the cytosol. a-galactosidase (stachyose) (EC 3.2.1.22), encoded by MGYG000316747_3_16294_18027. KEGG R03634, R06152; MetaNetX MNXR100010.
- H2O + Melitose → Sucrose + Galactose in the cytosol. Raffinose galactohydrolase (EC 3.2.1.22), encoded by MGYG000316747_3_16294_18027. KEGG R01103, R06070; MetaNetX MNXR103419.
- H2O + Melitose → Sucrose + beta D-Galactose in the cytosol. Raffinose galactohydrolase (EC 3.2.1.22), encoded by MGYG000316747_3_16294_18027.
- H2O + Melitose → Sucrose + alpha-D-Galactose in the cytosol. Raffinose galactohydrolase (EC 3.2.1.22), encoded by MGYG000316747_3_16294_18027.
- H2O + Digalactosylceramide ⇌ Galactose + Cerebroside in the cytosol. alpha-galactosidase, putative / melibiase, putative / alpha-D-galactoside galactohydrolase, putative (EC 3.2.1.22), encoded by MGYG000316747_3_16294_18027.
- H2O + DGDG ⇌ Galactose + MGDG in the cytosol. alpha-galactosidase, putative / melibiase, putative / alpha-D-galactoside galactohydrolase, putative (EC 3.2.1.22), encoded by MGYG000316747_3_16294_18027.
- H2O + Manninotriose → Galactose + Melibiose in the cytosol. rxn03838 (EC 3.2.1.22), encoded by MGYG000316747_3_16294_18027. KEGG R05549, R06096; MetaNetX MNXR101747.
- H2O + Melibiose → D-Glucose + Galactose in the cytosol. melibiose galactohydrolase (EC 3.2.1.22), encoded by MGYG000316747_3_16294_18027. KEGG R01101, R06091; MetaNetX MNXR97317.
- H2O + Melibiose → beta-D-Glucose + alpha-D-Galactose in the cytosol. alpha-D-galactosidase (EC 3.2.1.22), encoded by MGYG000316747_3_16294_18027.
- H2O + Melibiose → ALPHA-D-GLUCOSE + alpha-D-Galactose in the cytosol. melibiose galactohydrolase (EC 3.2.1.22), encoded by MGYG000316747_3_16294_18027.
- H2O + Digalactosylceramide → Galactose + Cerebroside in the cytosol. Digalactosylceramide galactohydrolase (EC 3.2.1.22), encoded by MGYG000316747_3_16294_18027.
- H2O + DGDG → Galactose + MGDG in the cytosol. Digalactosyl-diacylglycerol galactohydrolase (EC 3.2.1.22), encoded by MGYG000316747_3_16294_18027. KEGG R04470; MetaNetX MNXR108908.
- H2O + Galactosylglycerol → Glycerol + beta D-Galactose in the cytosol. Galactosylglycerol galactohydrolase (EC 3.2.1.22), encoded by MGYG000316747_3_16294_18027.
- H2O + Galactosylglycerol → Glycerol + alpha-D-Galactose in the cytosol. Galactosylglycerol galactohydrolase (EC 3.2.1.22), encoded by MGYG000316747_3_16294_18027.
- H2O + Galactinol → L-Inositol + beta D-Galactose in the cytosol. 1-alpha-D-Galactosyl-myo-inositol galactohydrolase (EC 3.2.1.22), encoded by MGYG000316747_3_16294_18027.
- H2O + Galactinol → L-Inositol + alpha-D-Galactose in the cytosol. 1-alpha-D-Galactosyl-myo-inositol galactohydrolase (EC 3.2.1.22), encoded by MGYG000316747_3_16294_18027.
- H2O + Epimelibiose → alpha-D-Galactose + ALPHA-D-MANNOSE in the cytosol. Epimelibiose galactohydrolase (EC 3.2.1.22), encoded by MGYG000316747_3_16294_18027.
- H2O + Melibiitol → Sorbitol + beta D-Galactose in the cytosol. Melibiitol galactohydrolase (EC 3.2.1.22), encoded by MGYG000316747_3_16294_18027.
- H2O + Melibiitol → Sorbitol + alpha-D-Galactose in the cytosol. Melibiitol galactohydrolase (EC 3.2.1.22), encoded by MGYG000316747_3_16294_18027.
- H2O + Stachyose → Melitose + beta D-Galactose in the cytosol. R03634 (EC 3.2.1.22), encoded by MGYG000316747_3_16294_18027.
- H2O + Stachyose → Melitose + alpha-D-Galactose in the cytosol. R03634 (EC 3.2.1.22), encoded by MGYG000316747_3_16294_18027.
- H2O + Digalactosylceramide → beta D-Galactose + Cerebroside in the cytosol. Digalactosylceramide galactohydrolase (EC 3.2.1.22), encoded by MGYG000316747_3_16294_18027.
- H2O + Digalactosylceramide → Cerebroside + alpha-D-Galactose in the cytosol. Digalactosylceramide galactohydrolase (EC 3.2.1.22), encoded by MGYG000316747_3_16294_18027.
- H2O + 2,3-Di-O-acyl-1-O-(6-O-alpha-D-galactosyl-beta-D-galactosyl)-D- glycerol → beta D-Galactose + MGDG in the cytosol. Digalactosyl-diacylglycerol galactohydrolase (EC 3.2.1.22), encoded by MGYG000316747_3_16294_18027.
- H2O + 2,3-Di-O-acyl-1-O-(6-O-alpha-D-galactosyl-beta-D-galactosyl)-D- glycerol → MGDG + alpha-D-Galactose in the cytosol. Digalactosyl-diacylglycerol galactohydrolase (EC 3.2.1.22), encoded by MGYG000316747_3_16294_18027.
- H2O + Manninotriose → Melibiose + alpha-D-Galactose in the cytosol. R05549 (EC 3.2.1.22), encoded by MGYG000316747_3_16294_18027.

Subsystem: melibiose degradation